Cardiolipin Biosynthesis CL(a-13:0/i-13:0/a-17:0/i-18:0)[rac] (PW386953)

Organism: Homo sapiens
Category: Metabolic

Description
Cardiolipin (CL) is an important component of the inner mitochondrial membrane where it constitutes about 20% of the total lipid composition. It is essential for the optimal function of numerous enzymes that are involved in mitochondrial energy metabolism (Wikipedia). Cardiolipin biosynthesis occurs mainly in the mitochondria, but there also exists an alternative synthesis route for CDP-diacylglycerol that takes place in the endoplasmic reticulum. This second route may supplement this pathway. All membrane-localized enzymes are coloured dark green in the image. First, dihydroxyacetone phosphate (or glycerone phosphate) from glycolysis is used by the cytosolic enzyme glycerol-3-phosphate dehydrogenase [NAD(+)] to synthesize sn-glycerol 3-phosphate. Second, the mitochondrial outer membrane enzyme glycerol-3-phosphate acyltransferase esterifies an acyl-group to the sn-1 position of sn-glycerol 3-phosphate to form 1-acyl-sn-glycerol 3-phosphate (lysophosphatidic acid or LPA). Third, the enzyme 1-acyl-sn-glycerol-3-phosphate acyltransferase converts LPA into phosphatidic acid (PA or 1,2-diacyl-sn-glycerol 3-phosphate) by esterifying an acyl-group to the sn-2 position of the glycerol backbone. PA is then transferred to the inner mitochondrial membrane to continue cardiolipin synthesis. Fourth, magnesium-dependent phosphatidate cytidylyltransferase catalyzes the conversion of PA into CDP-diacylglycerol. Fifth, CDP-diacylglycerol--glycerol-3-phosphate 3-phosphatidyltransferase synthesizes phosphatidylglycerophosphate (PGP). Sixth, phosphatidylglycerophosphatase and protein-tyrosine phosphatase dephosphorylates PGP to form phosphatidylglycerol (PG). Last, cardiolipin synthase catalyzes the synthesis of cardiolipin by transferring a phosphatidyl group from a second CDP-diacylglycerol to PG. It requires a divalent metal cation cofactor.

Reactions among these elements
1. Dihydroxyacetone phosphate + NADH => Glycerol 3-phosphate + NAD; catalyst: Glycerol-3-phosphate dehydrogenase [NAD(+)], cytoplasmic (GPD1)
2. Anteisotridecanoyl-CoA + Glycerol 3-phosphate => Coenzyme A + LysoPA(a-13:0/0:0); catalyst: Glycerol-3-phosphate acyltransferase (GPAM)
3. LysoPA(a-13:0/0:0) + Isotridecanoyl-CoA => PA(a-13:0/i-13:0) + Coenzyme A; catalyst: 1-Acyl-sn-glycerol-3-phosphate acyltransferase epsilon (AGPAT5)
4. Cytidine triphosphate + PA(a-13:0/i-13:0) => Pyrophosphate + CDP-DG(a-13:0/i-13:0); catalyst: Phosphatidate cytidylyltransferase 2 (CDS2)
5. CDP-DG(a-13:0/i-13:0) + Glycerol 3-phosphate => PGP(a-13:0/i-13:0) + Cytidine monophosphate; catalyst: CDP-diacylglycerol--glycerol-3-phosphate 3-phosphatidyltransferase, mitochondrial (PGS1)

Proteins
Glycerol-3-phosphate dehydrogenase [NAD(+)], cytoplasmic (GPD1, P21695); 1-Acyl-sn-glycerol-3-phosphate acyltransferase epsilon (AGPAT5, Q9NUQ2); Phosphatidate cytidylyltransferase 2 (CDS2, O95674); CDP-diacylglycerol--glycerol-3-phosphate 3-phosphatidyltransferase, mitochondrial (PGS1, Q32NB8); Phosphatidylglycerophosphatase and protein-tyrosine phosphatase 1 (PTPMT1, Q8WUK0); Cardiolipin synthase (CRLS1, Q9UJA2); Glycerol-3-phosphate acyltransferase

Genes in the diagram
GPAM

Metabolites
Anteisotridecanoyl-CoA; CDP-DG(a-13:0/i-13:0); CDP-DG(a-17:0/i-18:0); Coenzyme A; Cytidine monophosphate; Cytidine triphosphate; Dihydroxyacetone phosphate; Glycerol 3-phosphate; Hydrogen Ion; Isotridecanoyl-CoA; LysoPA(a-13:0/0:0); NAD; NADH; PA(a-13:0/i-13:0); PG(16:0/16:0); PGP(a-13:0/i-13:0); Phosphate; Pyrophosphate; Water

References
PMID 16678169, PMID 21173190, PMID 22409430, PMID 18238778, PMID 16460752